Fructose and mannose metabolism in Pseudomonas aeruginosa UCBPP-PA14
Subsystem of created_PA14 (Linelili/Creation_Pipeline), a genome-scale metabolic model of Pseudomonas aeruginosa UCBPP-PA14. It holds 10 reactions and 9 genes.

1. mannitol 2-dehydrogenase, EC 1.1.1.11, 1.1.1.67
   NAD + D-Mannitol <-> NADH + H+ + D-Fructose  (cytosol)
   Genes: PA14_34360

2. mannitol-1-phosphate 5-dehydrogenase, EC 1.1.1.17
   NAD + D-mannitol-1-phosphate <-> NADH + H+ + D-fructose-6-phosphate  (cytosol)
   Genes: PA14_34360

3. mannose-6-phosphate isomerase, EC 5.3.1.8
   D-mannose-6-phosphate <-> D-fructose-6-phosphate  (cytosol)
   Genes: PA14_71970 or PA14_18380

4. GDP-4-dehydro-6-deoxy-D-mannose reductase, EC 1.1.1.135, 1.1.1.187, 1.1.1.271, 1.1.1.281, 2.6.1.102, 4.2.1.47
   NADP + GDP-D-rhamnose <-> NADPH + H+ + GDP-4-dehydro-D-rhamnose  (cytosol)
   Genes: PA14_72000

5. L-fuculose 1-phosphate aldolase, EC 4.1.2.17
   L-Fuculose1-phosphate <-> Glycerone-phosphate + L-Lactaldehyde  (cytosol)
   Genes: PA14_42740

6. fructose-1-phosphate kinase, EC 2.7.1.56
   ATP + D-fructose-1-phosphate <-> ADP + D-fructose-1,6-bisphosphate  (cytosol)
   Genes: PA14_18260

7. phosphomannomutase, EC 5.4.2.8
   D-mannose-6-phosphate <-> D-Mannose1-phosphate  (cytosol)
   Genes: PA14_70270

8. mannose-1-phosphate guanylyltransferase (GDP) reversible, EC 2.7.7.22
   GDP + D-Mannose1-phosphate <-> Phosphate + H+ + GDP-mannose  (cytosol)
   Genes: PA14_71970 or PA14_18380
   Note: *JAB 12/04/14 - removed unique PAO1 gene for PA14 model

9. GDP-mannose 6-dehydrogenase, EC 1.1.1.132
   H2O + 2 NAD + GDP-mannose <-> 2 NADH + 3 H+ + GDP-D-mannuronate  (cytosol)
   Genes: PA14_18580

10. GDPmannose 4,6-dehydratase, EC 4.2.1.47
   GDP-mannose -> H2O + GDP-4-dehydro-D-rhamnose  (cytosol)
   Genes: PA14_71990

Genes: PA14_34360, PA14_18580, PA14_72000, PA14_71970, PA14_18380, PA14_42740, PA14_18260, PA14_70270, PA14_71990